KBase model GCF_000949425.1, a genome-scale metabolic model of Paenibacillus sp. IHBB 10380: subsystems with one or two reactions
The model file names no subsystems; reactions are grouped by the subsystem or pathway that their identifiers have in BiGG, VMH, KEGG or MetaCyc, so a group may be only a fragment of its pathway.

1. Isochorismate pyruvate-hydrolase, EC 3.3.2.1
   H2O + Isochorismate -> Pyruvate + 2,3-Dihydroxy-2,3-dihydrobenzoate  (cytosol)
   Genes: UB51_RS10435
2. isochorismate pyruvate-lyase (salicylate-forming), EC 4.2.99.21
   Isochorismate -> Pyruvate + SALC  (cytosol)
   Genes: UB51_RS04795
Subsystem: Biosynthesis of siderophore group nonribosomal peptides

1. (S)-3-Hydroxybutanoyl-CoA:NADP+ oxidoreductase, EC 1.1.1.157
   NADP + (S)-3-Hydroxybutyryl-CoA <-> NADPH + H+ + Acetoacetyl-CoA  (cytosol)
   Genes: UB51_RS05715
2. 4-Carboxymuconolactone carboxy-lyase, EC 4.1.1.44
   H+ + 4-Carboxymuconolactone -> CO2 + 3-oxoadipate-enol-lactone  (cytosol)
   Genes: UB51_RS06135 and UB51_RS02925
Subsystem: Benzoate degradation

1. ATP:D-fructose-6-phosphate 1-phosphotransferase, EC 2.7.1.11
   ATP + D-fructose-6-phosphate <-> ADP + H+ + D-fructose-1,6-bisphosphate  (cytosol)
   Genes: UB51_RS14320
2. D-fructose-1,6-bisphosphate D-glyceraldehyde-3-phosphate-lyase (glycerone-phosphate-forming), EC 4.1.2.13
   D-fructose-1,6-bisphosphate <-> Glycerone-phosphate + Glyceraldehyde3-phosphate  (cytosol)
   Genes: UB51_RS22680
Subsystem: Methane metabolism

1. diphosphate phosphohydrolase, EC 3.6.1.1
   H2O + PPi -> 2 Phosphate + H+  (cytosol)
   Genes: UB51_RS22815 or UB51_RS18780
Subsystem: (aminomethyl)phosphonate degradation

1. L-Serine hydro-lyase (adding homocysteine), EC 4.2.1.22
   L-Serine + Homocysteine <-> H2O + Cystathionine  (cytosol)
   Genes: UB51_RS24985
Subsystem: Methionine Metabolism

1. O3-acetyl-L-serine:thiosulfate 2-amino-2-carboxyethyltransferase (reducing, L-cysteine-forming), EC 2.5.1.47, 2.5.1.49
   H2S2O3 + O-Acetyl-L-serine + trdrd -> Acetate + H+ + Sulfite + L-Cysteine + trdox  (cytosol)
   Genes: UB51_RS20950 and UB51_RS22430
Subsystem: Cysteine Metabolism

1. ATP:acetate phosphotransferase, EC 2.7.2.1, 2.7.2.15
   ATP + Acetate <-> ADP + Acetylphosphate  (cytosol)
   Genes: UB51_RS05720
Subsystem: Taurine and hypotaurine metabolism

1. 1-hydroxy-2-naphthoate,NADH:oxygen oxidoreductase (2-hydroxylating, decarboxylating), EC 1.14.13.1, 1.14.13.135
   NADH + O2 + 2 H+ + 1-Hydroxy-2-naphthoate -> H2O + NAD + CO2 + 1,2-Naphthalenediol  (cytosol)
   Genes: UB51_RS08190 and UB51_RS14890
Subsystem: Polycyclic aromatic hydrocarbon degradation

1. H2Ot5
   H2O [cytosol] -> H2O [extracellular space]
2. L-lysine transport out via proton antiport reversible
   L-Lysine [cytosol] + H+ [extracellular space] <-> L-Lysine [extracellular space] + H+ [cytosol]
   Genes: UB51_RS19125
Subsystem: Transport, Vacuolar

1. dihydroorotic acid (menaquinone-8), EC 1.3.3.1
   S-Dihydroorotate + Menaquinone 8 -> Orotate + Menaquinol 8  (cytosol)
   Genes: (UB51_RS07630 and UB51_RS07625) or UB51_RS14125
Subsystem: Purine and Pyrimidine Biosynthesis

1. (S)-3-Hydroxybutanoyl-CoA:NAD+ oxidoreductase, EC 1.1.1.211, 1.1.1.35
   NAD + (S)-3-Hydroxybutyryl-CoA <-> NADH + H+ + Acetoacetyl-CoA  (cytosol)
   Genes: UB51_RS02980 and UB51_RS05715
2. Acetyl-CoA:acetyl-CoA C-acetyltransferase, EC 2.3.1.9
   2 Acetyl-CoA <-> CoA + Acetoacetyl-CoA  (cytosol)
   Genes: UB51_RS02985 or UB51_RS02985
Subsystem: Fatty Acid Degradation

1. UDP-N-acetyl-D-mannosamine:N-acetyl-beta-D-glucosaminyldiphosphoundecaprenol beta-1,4-N-acetylmannosaminyltransferase, EC 2.4.1.187
   UDP-N-acetyl-D-mannosamine + Undecaprenyl diphospho N-acetyl-glucosamine <-> UDP + N-Acetyl-beta-D-mannosaminyl-1,4-N-acetyl-D- glucosaminyldiphosphoundecaprenol  (cytosol)
   Genes: UB51_RS20230
Subsystem: poly(ribitol phosphate) wall teichoic acid biosynthesis I (B. subtilis)

1. (5-Glutamyl)-peptide:amino-acid 5-glutamyltransferase, EC 2.3.2.2
   L-Glutamate + L-3-Cyanoalanine <-> H2O + gamma-Glutamyl-beta-cyanoalanine  (cytosol)
   Genes: UB51_RS18690
Subsystem: Cyanoamino acid metabolism

1. FMNH2:NAD+ oxidoreductase, EC 1.5.1.-, 1.5.1.29, 1.5.1.39
   NADH + FMN + 2 H+ -> NAD + FMNH2  (cytosol)
   Genes: UB51_RS24120
Subsystem: Butirosin and neomycin biosynthesis

1. trans-hexaprenyltranstransferase, EC 2.5.1.-, 2.5.1.30
   Isopentenyldiphosphate + all-trans-Hexaprenyl diphosphate -> PPi + H+ + all-trans-Heptaprenyl diphosphate  (cytosol)
   Genes: (UB51_RS21355 and UB51_RS08150) or (UB51_RS05440 and UB51_RS24310 and UB51_RS05465 and UB51_RS24345)
Subsystem: Teichoic acid biosynthesis

1. acyl-CoA:sn-glycerol-3-phosphate 1-O-acyltransferase, EC 2.3.1.15
   Glycerol-3-phosphate + strcoa -> CoA + 1-octadecanoyl-sn-glycerol 3-phosphate  (cytosol)
   Genes: UB51_RS05360 and UB51_RS13235
Subsystem: superpathway of phospholipid biosynthesis I (bacteria)

1. Sedoheptulose 1,7-bisphosphate D-glyceraldehyde-3-phosphate-lyase, EC 4.1.2.-, 4.1.2.13
   Sedoheptulose 1,7-bisphosphate <-> Glycerone-phosphate + D-Erythrose4-phosphate  (cytosol)
   Genes: UB51_RS22680
2. D-Fructose 6-phosphate:D-glyceraldehyde-3-phosphate glycolaldehyde transferase, EC 2.2.1.1
   D-fructose-6-phosphate + Glyceraldehyde3-phosphate <-> D-Xylulose5-phosphate + D-Erythrose4-phosphate  (cytosol)
   Genes: UB51_RS16475 or UB51_RS14575 or UB51_RS14580
Subsystem: Carbon fixation in photosynthetic organisms

1. Undecaprenyl-diphospho-N-acetylmuramoyl-(N-acetylglucosamine)-, EC 6.3.1.2
   ATP + NH3 + Undecaprenyl-diphospho-N-acetylmuramoyl-(N-acetylglucosamine)-L-alanyl-D-glutamyl-L-lysyl-D-alanyl-D-alanine -> ADP + Phosphate + H+ + Undecaprenyl-diphospho-N-acetylmuramoyl-(N-acetylglucosamine)-L-alanyl-D-glutaminyl-L-lysyl-D-alanyl-D-alanine  (cytosol)
   Genes: UB51_RS15510 and UB51_RS07115
Subsystem: Peptidoglycan Metabolism

1. Acylamide aminohydrolase, EC 3.5.1.4
   H2O + Benzamide -> NH3 + Benzoate  (cytosol)
   Genes: UB51_RS05805
2. 4-Nitrophenyl phosphate phosphohydrolase, EC 3.1.3.1, 3.1.3.2, 3.1.3.41
   H2O + 4-Nitrophenyl phosphate -> Phosphate + PNP  (cytosol)
   Genes: UB51_RS24150
Subsystem: Aminobenzoate degradation

1. FE3t4
   fe3 [extracellular space] -> fe3 [cytosol]
   Genes: UB51_RS02015 and UB51_RS02020
2. Potassium uptake, EC 1.A.1.-.-
   K+ [extracellular space] <-> K+ [cytosol]
   Genes: UB51_RS22005
Subsystem: Transport, Outer Membrane Porin

1. Uridine permease
   H+ [extracellular space] + Uridine [extracellular space] <-> H+ [cytosol] + Uridine [cytosol]
   Genes: UB51_RS16240
2. cellobiose transport via PEP:Pyr PTS
   Phosphoenolpyruvate [cytosol] + CELB [extracellular space] <-> Pyruvate [cytosol] + cellobiose 6-phoshate [cytosol]
   Genes: UB51_RS19140
Subsystem: Transport, periplasmatic

1. D-glucose transport in via proton symport
   D-Glucose [extracellular space] + H+ [extracellular space] <-> D-Glucose [cytosol] + H+ [cytosol]
   Genes: UB51_RS23950
Subsystem: 1,3-propanediol biosynthesis (engineered)

1. ATP:lipoate adenylyltransferase, EC 2.7.7.63
   ATP + Lipoate <-> PPi + Lipoyl-AMP  (cytosol)
   Genes: UB51_RS16115
Subsystem: Lipoic acid metabolism

1. Superoxide:superoxide oxidoreductase, EC 1.15.1.1
   2 H+ + 2 O2- -> O2 + H2O2  (cytosol)
   Genes: UB51_RS25830 or UB51_RS25865 or UB51_RS07880
Subsystem: superoxide radicals degradation

1. GTP 7,8-8,9-dihydrolase, EC 3.5.4.16
   H2O + GTP -> Formate + H+ + 7,8-Dihydroneopterin 3'-triphosphate  (cytosol)
   Genes: UB51_RS25860
2. 1,4-dihydroxy-2-naphthoate octaprenyltransferase, EC 2.5.1.74
   1-4-Dihydroxy-2-naphthoate + Farnesylfarnesylgeraniol -> CO2 + PPi + 2-Demethylmenaquinol 8  (cytosol)
Subsystem: superpathway of chorismate metabolism

1. Choline sulfate sulfohydrolase, EC 3.1.6.6
   H2O + Choline sulfate -> Sulfate + H+ + Choline  (cytosol)
   Genes: UB51_RS13400
Subsystem: choline-O-sulfate degradation

1. 3-Hydroxyphenylacetate,NADH:oxygen oxidoreductase (3-hydroxylating), EC 1.14.13.3, 1.14.14.9
   NADH + O2 + H+ + 3-Hydroxyphenylacetate -> H2O + NAD + Homoprotocatechuate  (cytosol)
   Genes: UB51_RS09315
2. 4-hydroxyphenylacetate,NADH:oxygen oxidoreductase (3-hydroxylating), EC 1.14.13.3, 1.14.14.9
   NADH + O2 + H+ + 4-Hydroxyphenylacetate -> H2O + NAD + Homoprotocatechuate  (cytosol)
   Genes: UB51_RS09315
Subsystem: Tyrosine metabolism

1. fumarate reductase, EC 1.3.99.1
   Fumarate + Menaquinol 8 <-> Succinate + Menaquinone 8  (cytosol)
   Genes: UB51_RS01785 or (UB51_RS01780 and UB51_RS25285 and UB51_RS06430) or (UB51_RS01790 and UB51_RS01785)
2. fumarate reductase, EC 1.3.99.1
   Fumarate + 2-Demethylmenaquinol 8 <-> Succinate + 2-Demethylmenaquinone 8  (cytosol)
   Genes: UB51_RS01785 or (UB51_RS01780 and UB51_RS25285 and UB51_RS06430) or (UB51_RS01790 and UB51_RS01785)
Subsystem: Citric Acid Cycle

1. salicylate,NADH:oxygen oxidoreductase (1-hydroxylating, decarboxylating), EC 1.14.13.1
   NADH + O2 + 2 H+ + SALC -> H2O + NAD + CO2 + Catechol  (cytosol)
   Genes: UB51_RS08190 and UB51_RS14890
Subsystem: Dioxin degradation

1. Farnesyl diphosphate:Isopentenyl diphosphate farnesyl cistransferase, EC 2.5.1.-
   Isopentenyldiphosphate + Farnesyldiphosphate -> PPi + H+ + trans,trans,cis-Geranylgeranyl diphosphate  (cytosol)
   Genes: UB51_RS12445
Subsystem: rubber biosynthesis

1. rxn04660, EC 3.5.1.-
   H2O + N2-Acetyl-L-lysine <-> Acetate + L-Lysine  (cytosol)
   Genes: UB51_RS14585
Subsystem: L-lysine biosynthesis V

1. D-Amino acid dehydrogenase, EC 1.4.99.1
   H2O + FAD + H+ + D-Alanine <-> NH3 + Pyruvate + FADH2  (cytosol)
   Genes: UB51_RS09215
Subsystem: Alanine and Aspartate Metabolism

1. rxn11040, EC 1.1.1.343, 1.1.1.44
   NAD + 6-Phospho-D-gluconate <-> NADH + CO2 + D-Ribulose5-phosphate  (cytosol)
   Genes: UB51_RS04195 and UB51_RS09730 and UB51_RS00170
Subsystem: heterolactic fermentation

1. F(1)-ATPase, EC 3.6.3.14, 7.1.2.2
   ADP [cytosol] + Phosphate [cytosol] + 4 H+ [extracellular space] <-> H2O [cytosol] + ATP [cytosol] + 3 H+ [cytosol]
   Genes: UB51_RS20305 and UB51_RS20300 and UB51_RS20310 and UB51_RS20320 and UB51_RS20315
Subsystem: ATP biosynthesis

1. 6-phospho-beta-glucosidase
   H2O + Salicin-6P -> D-glucose-6-phosphate + Saligenin  (cytosol)
   Genes: UB51_RS06445 and UB51_RS10135 and UB51_RS06575
Subsystem: Carbohydrates and related molecules

1. S-adenosyl-L-methionine:uroporphyrinogen-III C-methyltransferase, EC 2.1.1.107
   S-Adenosyl-L-methionine + UroporphyrinogenIII <-> S-Adenosyl-homocysteine + H+ + Precorrin 1  (cytosol)
   Genes: UB51_RS02205
2. S-adenosyl-L-methionine:precorrin-1 C-methyltransferase, EC 2.1.1.107
   S-Adenosyl-L-methionine + Precorrin 1 <-> S-Adenosyl-homocysteine + Precorrin 2  (cytosol)
   Genes: UB51_RS02205
Subsystem: adenosylcobalamin biosynthesis II (aerobic)

1. alanine racemase, EC 5.1.1.1
   L-Alanine <-> D-Alanine  (cytosol)
   Genes: UB51_RS17125
2. D-AlanineD-Alanine ligase (ADP-forming), EC 6.3.2.4
   ATP + 2 D-Alanine -> ADP + Phosphate + H+ + Ala-Ala  (cytosol)
Subsystem: D-Alanine metabolism

1. dihydronicotinamide adenine dinucleotide-coenzyme Q reductase, EC 1.6.5.2, 1.6.5.3, 1.6.5.9
   NADH + H+ + Ubiquinone-8 -> NAD + Ubiquinol-8  (cytosol)
   Genes: UB51_RS01720 and UB51_RS24355 and UB51_RS21415 and UB51_RS20520 and UB51_RS01685
2. fumarate reductase complex (i.e. FRD, involved in anaerobic respiration, repressed in aerobic respiration), EC 1.3.5.1, 1.3.99.1
   Succinate + Ubiquinone-8 <-> Fumarate + Ubiquinol-8  (cytosol)
   Genes: UB51_RS01785 or (UB51_RS01780 and UB51_RS25285 and UB51_RS06430) or (UB51_RS01790 and UB51_RS01785)
Subsystem: aerobic respiration I (cytochrome c)

1. geranylgeranyl-diphosphate:isopentenyl-diphosphate transtransferase, EC 2.5.1.81
   Isopentenyldiphosphate + Geranylgeranyl diphosphate -> PPi + H+ + pendp  (cytosol)
   Genes: (UB51_RS21355 and UB51_RS08150) or (UB51_RS05465 and UB51_RS24345) or (UB51_RS05440 and UB51_RS24310)
Subsystem: ophiobolin F biosynthesis

1. UDP-N-acetyl-D-glucosamine:undecaprenyl-phosphate N-acetyl-D-glucosamine phosphotransferase, EC 2.7.8.33
   UDP-N-acetylglucosamine + Undecaprenylphosphate <-> UMP + Undecaprenyl diphospho N-acetyl-glucosamine  (cytosol)
   Genes: UB51_RS02095 and UB51_RS20225
Subsystem: enterobacterial common antigen biosynthesis

1. PPTT, EC 2.5.1.-, 2.5.1.33
   Isopentenyldiphosphate + pendp -> PPi + H+ + all-trans-Hexaprenyl diphosphate  (cytosol)
   Genes: (UB51_RS21355 and UB51_RS08150) or (UB51_RS05465 and UB51_RS24345) or (UB51_RS05440 and UB51_RS24310)
Subsystem: Quinone Biosynthesis

1. (2-Aminoethyl)phosphonate:pyruvate aminotransferase, EC 2.6.1.37
   Pyruvate + Ciliatine <-> L-Alanine + Phosphonoacetaldehyde  (cytosol)
   Genes: UB51_RS20645
Subsystem: Phosphonate and phosphinate metabolism

1. acyl-coenzyme A ligase, EC 6.2.1.3
   ATP + CoA + ocdca -> PPi + AMP + H+ + strcoa  (cytosol)
   Genes: UB51_RS06525 and UB51_RS09495 and UB51_RS20940 and UB51_RS11760 and UB51_RS01245 and UB51_RS09825 and UB51_RS09490 and UB51_RS02995 and UB51_RS11065 and UB51_RS01240 and UB51_RS01250
2. acyl-coenzyme A ligase, EC 6.2.1.3
   ATP + CoA + Myristic acid -> PPi + AMP + H+ + Myristoyl-CoA  (cytosol)
   Genes: UB51_RS06525 and UB51_RS09495 and UB51_RS20940 and UB51_RS11760 and UB51_RS01245 and UB51_RS09825 and UB51_RS09490 and UB51_RS02995 and UB51_RS11065 and UB51_RS01240 and UB51_RS01250
Subsystem: long-chain fatty acid activation

1. O-Succinyl-L-homoserine succinate-lyase (adding cysteine), EC 2.5.1.48
   Succinate + H+ + Cystathionine <-> L-Cysteine + O-Succinyl-L-homoserine  (cytosol)
   Genes: UB51_RS15585
Subsystem: Methionine and cysteine metabolism

1. 3-Hydroxy-2-methylpropanoate:NAD+ oxidoreductase, EC 1.1.1.31
   NAD + 3-Hydroxyisobutyrate <-> NADH + H+ + 3-Oxo-2-methylpropanoate  (cytosol)
   Genes: UB51_RS02980 and UB51_RS05715
2. 3-isopropylmalate dehydrogenase
   NAD + 2-Isopropylmalate -> NADH + CO2 + 4MOP  (cytosol)
Subsystem: Valine, leucine, and isoleucine metabolism

1. Succinate:(acceptor) oxidoreductase, EC 1.3.99.1
   Fumarate + FADH2 -> FAD + Succinate + H+  (cytosol)
   Genes: (UB51_RS01780 and UB51_RS01790 and UB51_RS01785) or (UB51_RS25285 and UB51_RS06430)
Subsystem: Carbon fixation pathways in prokaryotes

1. 2-Oxoglutarate dehydrogenase complex, EC 1.2.1.M9, 1.2.4.2, 1.8.1.4
   NAD + CoA + 2-Oxoglutarate <-> NADH + CO2 + Succinyl-CoA  (cytosol)
   Genes: UB51_RS15985 or UB51_RS15980
Subsystem: superpathway of cytosolic glycolysis (plants), pyruvate dehydrogenase and TCA cycle

1. potassium transport out via proton antiport, EC 2.A.37.-.-
   H+ [extracellular space] + K+ [cytosol] <-> H+ [cytosol] + K+ [extracellular space]
   Genes: (UB51_RS01765 and UB51_RS11875) or (UB51_RS18230 and UB51_RS01770)
Subsystem: Channel-type facilitator

1. AMID5, EC 3.5.1.4
   H2O + Acrylamide -> NH3 + Acrylate  (cytosol)
   Genes: UB51_RS05805
Subsystem: Styrene degradation

1. adenylate kinase (Inorganic triphosphate)
   AMP + Triphosphate <-> ADP + PPi  (cytosol)
   Genes: UB51_RS19470
Subsystem: Nucleotide Metabolism

1. arsenite transporter via uniport
   Arsenite [cytosol] <-> Arsenite [extracellular space]
   Genes: UB51_RS07905
Subsystem: arsenic detoxification (mammals)

1. (S)-dihydroorotate:quinone oxidoreductase, EC 1.3.3.1, 1.3.5.2
   S-Dihydroorotate + Ubiquinone-8 -> Orotate + Ubiquinol-8  (cytosol)
   Genes: (UB51_RS07630 and UB51_RS07625) or UB51_RS14125
Subsystem: superpathway of histidine, purine, and pyrimidine biosynthesis

1. Indole-3-acetamide amidohydrolase, EC 3.5.1.4
   H2O + Indole-3-acetamide -> NH3 + Indoleacetate  (cytosol)
   Genes: UB51_RS05805
Subsystem: Tryptophan metabolism

1. ATP:Sedoheptulose 7-phosphate 1-phosphotransferase, EC 2.7.1.11
   ATP + Sedoheptulose7-phosphate <-> ADP + H+ + Sedoheptulose 1,7-bisphosphate  (cytosol)
   Genes: UB51_RS14320
Subsystem: sedoheptulose bisphosphate bypass

1. glycinamide ribonucleotide transformylase, EC 2.1.2.-
   ATP + Formate + GAR -> ADP + Phosphate + H+ + N-Formyl-GAR  (cytosol)
   Genes: UB51_RS05950
Subsystem: superpathway of purine nucleotides de novo biosynthesis II

1. D-glucose-6-phosphate:NADP+ 1-oxidoreductase, EC 1.1.1.363, 1.1.1.49
   NADP + D-glucose-6-phosphate <-> NADPH + H+ + 6-phospho-D-glucono-1-5-lactone  (cytosol)
   Genes: UB51_RS09735 and UB51_RS18245
Subsystem: pentose phosphate pathway (oxidative branch) I

1. fatty-acid--CoA ligase (octadecenoate)
   ATP + CoA + octadecenoate -> PPi + AMP + Octadecenoyl-CoA  (cytosol)
   Genes: UB51_RS06525 and UB51_RS09495 and UB51_RS20940 and UB51_RS11760 and UB51_RS01245 and UB51_RS09825 and UB51_RS09490 and UB51_RS02995 and UB51_RS11065 and UB51_RS01240 and UB51_RS01250
Subsystem: Fatty acid activation

1. Fatty acid biosynthesis (n-C18:0)
   16 NADPH + 15 H+ + Acetoacetyl-ACP + 7 Malonyl-acyl-carrierprotein- -> 8 H2O + 16 NADP + 7 CO2 + 7 ACP + Octadecanoyl-ACP  (cytosol)
Subsystem: Fatty acid synthesis

1. L-Aspartate-4-semialdehyde hydro-lyase (adding pyruvate and cyclizing), EC 4.2.1.52
   Pyruvate + L-Aspartate4-semialdehyde -> 2 H2O + H+ + Dihydrodipicolinate  (cytosol)
Subsystem: L-lysine biosynthesis I